iCN718 strain model 470.1574: Pyrimidine metabolism (De novo)
Organism: Acinetobacter baumannii strain 470.1574
8 reactions and 7 genes.

1. Aspartate carbamoyltransferase, EC 2.1.3.2
   L-Aspartate + Carbamoyl phosphate <-> N-Carbamoyl-L-aspartate + H+ + Phosphate  (cytosol)
   Genes: ABAYE2578

2. DHR_1
   N-Carbamoyl-L-aspartate <-> (S)-Dihydroorotate + H2O + H+  (cytosol)
   Genes: ABAYE0128

3. Dihydoorotic acid dehydrogenase (quinone8)
   (S)-Dihydroorotate + Ubiquinone-8 -> Orotate C5H3N2O4 + Ubiquinol-8  (cytosol)
   Genes: ABAYE1278

4. Orotate phosphoribosyltransferase, EC 2.4.2.10
   Orotidine 5'-phosphate + Diphosphate <-> Orotate C5H3N2O4 + 5-Phospho-alpha-D-ribose 1-diphosphate  (cytosol)
   Genes: ABAYE0144

5. Dihydroorotic acid (menaquinone-8)
   (S)-Dihydroorotate + Menaquinone 8 -> Menaquinol 8 + Orotate C5H3N2O4  (cytosol)
   Genes: ABAYE1278

6. Orotidine-5'-phosphate decarboxylase, EC 4.1.1.23
   H+ + Orotidine 5'-phosphate -> CO2 + UMP C9H11N2O9P  (cytosol)
   Genes: ABAYE2058

7. Nucleoside-diphosphate kinase (ATP:UDP), EC 2.7.4.6
   ATP C10H12N5O13P3 + UDP C9H11N2O12P2 <-> ADP C10H12N5O10P2 + UTP C9H11N2O15P3  (cytosol)
   Genes: ABAYE3267

8. CTP synthase  NH3, EC 6.3.4.2
   ATP C10H12N5O13P3 + Ammonium + UTP C9H11N2O15P3 -> ADP C10H12N5O10P2 + CTP C9H12N3O14P3 + 2 H+ + Phosphate  (cytosol)
   Genes: pyrG [ABAYE1667]